Terpenoid backbone biosynthesis in an organism or community that the file does not name
Subsystem of SRR9205802.asm1 (Gibbons-Lab/2021_microbiome_course_data), a genome-scale metabolic model of an organism or community that the file does not name. It holds 4 reactions and 3 genes.
The model file names no subsystems; reactions are grouped by the subsystem or pathway that their identifiers have in BiGG, VMH, KEGG or MetaCyc, so a group may be only a fragment of its pathway.

- Geranylgeranyl diphosphate + Isopentenyl diphosphate -> All trans Pentaprenyl diphosphate + Diphosphate in the cytosol. Geranylgeranyltranstransferase (EC 2.5.1.81), encoded by k141_55_498 or k141_69_159. Rhea 25694, 25695; KEGG R07475; MetaNetX MNXR100137.
- Isopentenyl diphosphate + All trans Pentaprenyl diphosphate -> All trans Hexaprenyl diphosphate + Diphosphate in the cytosol. Trans pentaprenyltranstransferase (EC 2.5.1.-), encoded by k141_69_159. Rhea 22632, 22633; KEGG R05613; MetaNetX MNXR103150.
- 2-C-methyl-D-erythritol 2,4-cyclodiphosphate + Reduced ferredoxin + H+ <-> Oxidized ferredoxin + 1-hydroxy-2-methyl-2-(E)-butenyl 4-diphosphate + H2O in the cytosol. MECDPDH4E, encoded by k141_55_489.
- 2-C-methyl-D-erythritol 2,4-cyclodiphosphate + NADPH -> 1-hydroxy-2-methyl-2-(E)-butenyl 4-diphosphate + H2O + NADP+ in the cytosol. 2C-methyl-D-erythritol 2,4 cyclodiphosphate dehydratase, encoded by k141_55_489. MetaNetX MNXR101451.

Genes: k141_55_498, k141_69_159, k141_55_489